L_lactis_NZ9000 (DriesClose/Validation-PaRMMoSaHN): cholesterol degradation to androstenedione II (cholesterol dehydrogenase)
Organism: an organism or community that the file does not name
23 reactions and 2 genes.

1. Succinyl-CoA:acetyl-CoA C-acyltransferase, EC 2.3.1.9, 2.3.1.16
   CoA + 3-Oxoadipyl-CoA → Acetyl-CoA + Succinyl-CoA  (cytosol)
   Genes: KDHFCO_04870

2. acetyl-CoA:propanoyl-CoA 2-C-acetyltransferase, EC 2.3.1.9, 2.3.1.16
   Acetyl-CoA + Propionyl-CoA ⇌ CoA + 2-Methylacetoacetyl-CoA  (cytosol)
   Genes: KDHFCO_04870

3. butanoyl-CoA:acetyl-CoA C-butanoyltransferase, EC 2.3.1.9, 2.3.1.16
   Acetyl-CoA + Butyryl-CoA ⇌ CoA + 3-Oxohexanoyl-CoA  (cytosol)
   Genes: KDHFCO_04870

4. Octanoyl-CoA:acetyl-CoA C-acyltransferase, EC 2.3.1.9, 2.3.1.16
   Acetyl-CoA + Octanoyl-CoA ⇌ CoA + 3-Oxodecanoyl-CoA  (cytosol)
   Genes: KDHFCO_04870

5. myristoyl-CoA:acetylCoA C-myristoyltransferase, EC 2.3.1.9, 2.3.1.16
   Acetyl-CoA + Myristoyl-CoA ⇌ CoA + 3-Oxopalmitoyl-CoA  (cytosol)
   Genes: KDHFCO_04870

6. Decanoyl-CoA:acetyl-CoA C-acyltransferase, EC 2.3.1.9, 2.3.1.16
   Acetyl-CoA + Decanoyl-CoA ⇌ CoA + 3-Oxododecanoyl-CoA  (cytosol)
   Genes: KDHFCO_04870

7. Hexanoyl-CoA:acetyl-CoA C-acyltransferase, EC 2.3.1.9, 2.3.1.16
   Acetyl-CoA + Hexanoyl-CoA ⇌ CoA + 3-Oxooctanoyl-CoA  (cytosol)
   Genes: KDHFCO_04870

8. rxn03796, EC 2.3.1.9, 2.3.1.16
   CoA + Benzoyl acetyl-CoA ⇌ H+ + Acetyl-CoA + Benzoyl-CoA  (cytosol)
   Genes: KDHFCO_04870

9. Acyl-CoA:acetyl-CoA C-acyltransferase, EC 2.3.1.9, 2.3.1.16
   Acetyl-CoA + Acyl-CoA ⇌ CoA + 3-Oxoacyl-CoA  (cytosol)
   Genes: KDHFCO_04870

10. Lauroyl-CoA:acetyl-CoA C-acyltransferase, EC 2.3.1.9, 2.3.1.16
   Acetyl-CoA + Lauroyl-CoA ⇌ CoA + 3-Oxotetradecanoyl-CoA  (cytosol)
   Genes: KDHFCO_04870

11. rxn07681, EC 2.3.1.9, 2.3.1.16
   Acetyl-CoA + OPC6-CoA ⇌ CoA + 3-Oxo-OPC8-CoA  (cytosol)
   Genes: KDHFCO_04870

12. rxn07685, EC 2.3.1.9, 2.3.1.16
   Acetyl-CoA + OPC4-CoA ⇌ CoA + 3-Oxo-OPC6-CoA  (cytosol)
   Genes: KDHFCO_04870

13. rxn07689, EC 2.3.1.9, 2.3.1.16
   Acetyl-CoA + (+)-7-Isojasmonic acid CoA ⇌ CoA + 3-Oxo-OPC4-CoA  (cytosol)
   Genes: KDHFCO_04870

14. rxn07727, EC 2.3.1.9, 2.3.1.16
   Acetyl-CoA + (4Z,7Z,10Z,13Z,16Z,19Z)-Docosahexaenoyl-CoA ⇌ CoA + (6Z,9Z,12Z,15Z,18Z,21Z)-3-Oxotetracosahexa-6,9,12,15,18,21-enoyl-CoA  (cytosol)
   Genes: KDHFCO_04870

15. rxn07743, EC 2.3.1.9, 2.3.1.16
   Acetyl-CoA + (4Z,7Z,10Z,13Z,16Z)-Docosapentaenoyl-CoA ⇌ CoA + (6Z,9Z,12Z,15Z,18Z)-3-Oxotetracosapenta-6,9,12,15,18-enoyl-CoA  (cytosol)
   Genes: KDHFCO_04870

16. 7-methyl-3-oxo-6-octenoyl-CoA:acetyl-CoA C-acyltransferase, EC 2.3.1.9, 2.3.1.16
   CoA + 7-Methyl-3-oxo-6-octenoyl-CoA ⇌ Acetyl-CoA + 5-Methylhex-4-enoyl-CoA  (cytosol)
   Genes: KDHFCO_04870

17. 3-methylcrotonyl-CoA:acetyl-CoA C-acyltransferase, EC 2.3.1.9, 2.3.1.16
   CoA + 5-Methyl-3-oxo-4-hexenoyl-CoA ⇌ H+ + Acetyl-CoA + Dimethylacryloyl-CoA  (cytosol)
   Genes: KDHFCO_04870

18. 3-ketoacyl-CoA thiolase, EC 2.3.1.9, 2.3.1.16
   CoA + 3-Oxostearoyl-CoA → H+ + Acetyl-CoA + Palmitoyl-CoA  (cytosol)
   Genes: KDHFCO_04870

19. 3-Hydroxy-2-methylpropanoate:NAD+ oxidoreductase, EC 1.1.1.31
   NAD + (2R)-3-hydroxy-2-methylpropanoate ⇌ H+ + NADH + (2S)-2-methyl-3-oxopropanoate  (cytosol)
   Genes: KDHFCO_12975

20. 3alpha,7alpha,12alpha-trihydroxy-5beta-cholanoyl-CoA:propanoyl-CoA C-acyltransferase, EC 2.3.1.176, 2.3.1.154
   Propionyl-CoA + Choloyl-CoA ⇌ CoA + 3alpha,7alpha,12alpha-Trihydroxy-5beta-24-oxocholestanoyl-CoA  (cytosol)

21. acetyl-CoA C-acyltransferase, putative / 3-ketoacyl-CoA thiolase, putative, EC 2.3.1.9, 2.3.1.16
   CoA + 3alpha,7alpha-Dihydroxy-5beta-24-oxocholestanoyl-CoA → Propionyl-CoA + Chenodeoxyglycocholoyl-CoA  (cytosol)
   Genes: KDHFCO_04870

22. 4,8,12-Trimethyltridecanoyl-CoA:propanoyl-CoA C2-4,8,12-trimethyltridecanoyltransferase, EC 2.3.1.176, 2.3.1.154
   Propionyl-CoA + 4,8,12-Trimethyltridecanoyl-CoA ⇌ CoA + 3-Oxopristanoyl-CoA  (cytosol)

23. Propanoyl-CoA:acetyl-CoA C-acyltransferase, EC 2.3.1.176, 2.3.1.154
   Propionyl-CoA + Chenodeoxycholoyl-CoA ⇌ CoA + 3alpha,7alpha-Dihydroxy-5beta-24-oxocholestanoyl-CoA  (cytosol)